# Cardiolipin Biosynthesis CL(18:1(9Z)/18:2(9Z,12Z)/22:6(4Z,7Z,10Z,13Z,16Z,19Z)/20:5(5Z,8Z,11Z,14Z,17Z)) (SMP0292383)

Organism: Mus musculus
Category: Metabolite Pathway / Metabolic

## Summary
Cardiolipin (CL) is an important component of the inner mitochondrial membrane where it constitutes about 20% of the total lipid composition. It is essential for the optimal function of numerous enzymes that are involved in mitochondrial energy metabolism (Wikipedia). Cardiolipin biosynthesis occurs mainly in the mitochondria, but there also exists an alternative synthesis route for CDP-diacylglycerol that takes place in the endoplasmic reticulum. This second route may supplement this pathway. All membrane-localized enzymes are coloured dark green in the image. First, dihydroxyacetone phosphate (or glycerone phosphate) from glycolysis is used by the cytosolic enzyme glycerol-3-phosphate dehydrogenase [NAD(+)] to synthesize sn-glycerol 3-phosphate. Second, the mitochondrial outer membrane enzyme glycerol-3-phosphate acyltransferase esterifies an acyl-group to the sn-1 position of sn-glycerol 3-phosphate to form 1-acyl-sn-glycerol 3-phosphate (lysophosphatidic acid or LPA). Third, the enzyme 1-acyl-sn-glycerol-3-phosphate acyltransferase converts LPA into phosphatidic acid (PA or 1,2-diacyl-sn-glycerol 3-phosphate) by esterifying an acyl-group to the sn-2 position of the glycerol backbone. PA is then transferred to the inner mitochondrial membrane to continue cardiolipin synthesis. Fourth, magnesium-dependent phosphatidate cytidylyltransferase catalyzes the conversion of PA into CDP-diacylglycerol. Fifth, CDP-diacylglycerol--glycerol-3-phosphate 3-phosphatidyltransferase synthesizes phosphatidylglycerophosphate (PGP). Sixth, phosphatidylglycerophosphatase and protein-tyrosine phosphatase dephosphorylates PGP to form phosphatidylglycerol (PG). Last, cardiolipin synthase catalyzes the synthesis of cardiolipin by transferring a phosphatidyl group from a second CDP-diacylglycerol to PG. It requires a divalent metal cation cofactor.

## Proteins
Glycerol-3-phosphate dehydrogenase [NAD(+)], cytoplasmic (Gpd1, P13707); Glycerol-3-phosphate dehydrogenase [NAD(+)], cytoplasmic (Gpd1, Q5DTS5); 1-Acyl-sn-glycerol-3-phosphate acyltransferase epsilon (Agpat5, Q9D1E8); 1-acyl-sn-glycerol-3-phosphate acyltransferase epsilon (Agpat5, Q8CGN6); Phosphatidate cytidylyltransferase 2 (Cds2, Q99L43); Phosphatidate cytidylyltransferase 2 (Cds2, Q6NSU1); CDP-diacylglycerol--glycerol-3-phosphate 3-phosphatidyltransferase, mitochondrial (Pgs1, Q8BHF7); CDP-diacylglycerol--glycerol-3-phosphate 3-phosphatidyltransferase, mitochondrial (Pgs1, Q8R4R7); Phosphatidylglycerophosphatase and protein-tyrosine phosphatase 1 (Ptpmt1, Q66GT5); Phosphatidylglycerophosphatase and protein-tyrosine phosphatase 1 (Ptpmt1, Q9D622); Glycerol-3-phosphate acyltransferase; Cardiolipin synthase

## Genes in the diagram
Gpam, Crls1

## Metabolites
CDP-DG(18:1(9Z)/18:2(9Z,12Z)); Coenzyme A; Cytidine monophosphate; Cytidine triphosphate; Dihydroxyacetone phosphate; Glycerol 3-phosphate; Hydrogen Ion; Linoleoyl-CoA; LysoPA(18:1(9Z)/0:0); NAD; NADH; Oleoyl-CoA; PA(18:1(9Z)/18:2(9Z,12Z)); PG(16:0/16:0); PGP(18:1(9Z)/18:2(9Z,12Z)); Phosphate; Pyrophosphate; Water

## Reactions among these elements
1. Dihydroxyacetone phosphate + NADH => Glycerol 3-phosphate + NAD; catalyst: Glycerol-3-phosphate dehydrogenase [NAD(+)], cytoplasmic (Gpd1)
2. Oleoyl-CoA + Glycerol 3-phosphate => Coenzyme A + LysoPA(18:1(9Z)/0:0); catalyst: Glycerol-3-phosphate acyltransferase (Gpam), glycerol-3-phosphate acyltransferase
3. LysoPA(18:1(9Z)/0:0) + Linoleoyl-CoA => PA(18:1(9Z)/18:2(9Z,12Z)) + Coenzyme A; catalyst: 1-Acyl-sn-glycerol-3-phosphate acyltransferase epsilon (Agpat5)
4. Cytidine triphosphate + PA(18:1(9Z)/18:2(9Z,12Z)) => Pyrophosphate + CDP-DG(18:1(9Z)/18:2(9Z,12Z)); catalyst: Phosphatidate cytidylyltransferase 2 (Cds2)
5. CDP-DG(18:1(9Z)/18:2(9Z,12Z)) + Glycerol 3-phosphate => PGP(18:1(9Z)/18:2(9Z,12Z)) + Cytidine monophosphate; catalyst: CDP-diacylglycerol--glycerol-3-phosphate 3-phosphatidyltransferase, mitochondrial (Pgs1)

## References
PMID 3027100, PMID 3755721, PMID 3015943, PMID 1721057, PMID 16682971, PMID 16141072